One subsystem of output_orthofinder_from_LF82 (PaulineGHG/aucomana), a genome-scale metabolic model of an organism or community that the file does not name: 5 reactions and 5 genes.

1. altronate oxidoreductase
   NAD+ + D-altronate ⇌ H+ + NADH + D-tagaturonate  (cytosol)
   Genes: UTI89_C1740

2. Uronate isomerase
   aldehydo-D-galacturonate ⇌ D-tagaturonate  (cytosol)
   Genes: UTI89_C3530

3. altronate hydrolase
   D-altronate → H2O + 2-dehydro-3-deoxy-D-gluconate  (cytosol)
   Genes: UTI89_C3529

4. 2-dehydro-3-deoxygluconokinase
   2-dehydro-3-deoxy-D-gluconate + ATP → H+ + 2-dehydro-3-deoxy-D-gluconate 6-phosphate + ADP  (cytosol)
   Genes: UTI89_C4058

5. KHG/KDPG aldolase
   2-dehydro-3-deoxy-D-gluconate 6-phosphate → pyruvate + D-glyceraldehyde 3-phosphate  (cytosol)
   Genes: UTI89_C2053

Genes: UTI89_C1740, UTI89_C3529, UTI89_C4058, UTI89_C3530, UTI89_C2053

Subsystem: D-galacturonate degradation I